Organism: Homo sapiens

Pathways:
Cardiolipin Biosynthesis CL(18:1(9Z)/22:5(4Z,7Z,10Z,13Z,16Z)/22:5(7Z,10Z,13Z,16Z,19Z)/22:5(7Z,10Z,13Z,16Z,19Z)) (SMP29193); Cardiolipin Biosynthesis CL(18:1(9Z)/22:5(4Z,7Z,10Z,13Z,16Z)/22:5(7Z,10Z,13Z,16Z,19Z)/22:6(4Z,7Z,10Z,13Z,16Z,19Z)) (SMP29194); Cardiolipin Biosynthesis CL(18:1(9Z)/22:5(4Z,7Z,10Z,13Z,16Z)/22:6(4Z,7Z,10Z,13Z,16Z,19Z)/18:1(11Z)) (SMP29195); Cardiolipin Biosynthesis CL(18:1(9Z)/22:5(4Z,7Z,10Z,13Z,16Z)/22:6(4Z,7Z,10Z,13Z,16Z,19Z)/18:1(9Z)) (SMP29196); Cardiolipin Biosynthesis CL(18:1(9Z)/22:5(4Z,7Z,10Z,13Z,16Z)/22:6(4Z,7Z,10Z,13Z,16Z,19Z)/22:5(4Z,7Z,10Z,13Z,16Z)) (SMP29197); Cardiolipin Biosynthesis CL(18:1(9Z)/22:5(4Z,7Z,10Z,13Z,16Z)/22:6(4Z,7Z,10Z,13Z,16Z,19Z)/22:5(7Z,10Z,13Z,16Z,19Z)) (SMP29198); Cardiolipin Biosynthesis CL(18:1(9Z)/22:5(4Z,7Z,10Z,13Z,16Z)/22:6(4Z,7Z,10Z,13Z,16Z,19Z)/22:6(4Z,7Z,10Z,13Z,16Z,19Z)) (SMP29199); Cardiolipin Biosynthesis CL(18:1(9Z)/22:5(7Z,10Z,13Z,16Z,19Z)/18:1(9Z)/22:5(7Z,10Z,13Z,16Z,19Z)) (SMP29200); Cardiolipin Biosynthesis CL(18:1(9Z)/22:5(7Z,10Z,13Z,16Z,19Z)/18:1(9Z)/22:6(4Z,7Z,10Z,13Z,16Z,19Z)) (SMP29201); Cardiolipin Biosynthesis CL(18:1(9Z)/22:5(7Z,10Z,13Z,16Z,19Z)/18:2(9Z,12Z)/18:1(11Z)) (SMP29202); Cardiolipin Biosynthesis CL(18:1(9Z)/22:5(7Z,10Z,13Z,16Z,19Z)/18:2(9Z,12Z)/18:1(9Z)) (SMP29203); Cardiolipin Biosynthesis CL(18:1(9Z)/22:5(7Z,10Z,13Z,16Z,19Z)/18:2(9Z,12Z)/18:2(9Z,12Z)) (SMP29204); Cardiolipin Biosynthesis CL(18:1(9Z)/22:5(7Z,10Z,13Z,16Z,19Z)/18:2(9Z,12Z)/22:5(4Z,7Z,10Z,13Z,16Z)) (SMP29205); Cardiolipin Biosynthesis CL(18:1(9Z)/22:5(7Z,10Z,13Z,16Z,19Z)/18:2(9Z,12Z)/22:5(7Z,10Z,13Z,16Z,19Z)) (SMP29206); Cardiolipin Biosynthesis CL(18:1(9Z)/22:5(7Z,10Z,13Z,16Z,19Z)/20:4(5Z,8Z,11Z,14Z)/18:1(11Z)) (SMP29207); Cardiolipin Biosynthesis CL(18:1(9Z)/22:5(7Z,10Z,13Z,16Z,19Z)/20:4(5Z,8Z,11Z,14Z)/18:1(9Z)) (SMP29208); Cardiolipin Biosynthesis CL(18:1(9Z)/22:5(7Z,10Z,13Z,16Z,19Z)/20:4(5Z,8Z,11Z,14Z)/20:4(5Z,8Z,11Z,14Z)) (SMP29209); Cardiolipin Biosynthesis CL(18:1(9Z)/22:5(7Z,10Z,13Z,16Z,19Z)/20:4(5Z,8Z,11Z,14Z)/22:5(4Z,7Z,10Z,13Z,16Z)) (SMP29210); Cardiolipin Biosynthesis CL(18:1(9Z)/22:5(7Z,10Z,13Z,16Z,19Z)/20:4(5Z,8Z,11Z,14Z)/22:5(7Z,10Z,13Z,16Z,19Z)) (SMP29211); Cardiolipin Biosynthesis CL(18:1(9Z)/22:5(7Z,10Z,13Z,16Z,19Z)/22:5(4Z,7Z,10Z,13Z,16Z)/16:0) (SMP29212); Cardiolipin Biosynthesis CL(18:1(9Z)/22:5(7Z,10Z,13Z,16Z,19Z)/22:5(4Z,7Z,10Z,13Z,16Z)/16:1(9Z)) (SMP29213); Cardiolipin Biosynthesis CL(18:1(9Z)/22:5(7Z,10Z,13Z,16Z,19Z)/22:5(4Z,7Z,10Z,13Z,16Z)/18:0) (SMP29214); Cardiolipin Biosynthesis CL(18:1(9Z)/22:5(7Z,10Z,13Z,16Z,19Z)/22:5(4Z,7Z,10Z,13Z,16Z)/18:1(11Z)) (SMP29215); Cardiolipin Biosynthesis CL(18:1(9Z)/22:5(7Z,10Z,13Z,16Z,19Z)/22:5(4Z,7Z,10Z,13Z,16Z)/18:1(9Z)) (SMP29216); Cardiolipin Biosynthesis CL(18:1(9Z)/22:5(7Z,10Z,13Z,16Z,19Z)/22:5(4Z,7Z,10Z,13Z,16Z)/18:2(9Z,12Z)) (SMP29217); Cardiolipin Biosynthesis CL(18:1(9Z)/22:5(7Z,10Z,13Z,16Z,19Z)/22:5(4Z,7Z,10Z,13Z,16Z)/20:4(5Z,8Z,11Z,14Z)) (SMP29218); Cardiolipin Biosynthesis CL(18:1(9Z)/22:5(7Z,10Z,13Z,16Z,19Z)/22:5(4Z,7Z,10Z,13Z,16Z)/22:5(4Z,7Z,10Z,13Z,16Z)) (SMP29219); Cardiolipin Biosynthesis CL(18:1(9Z)/22:5(7Z,10Z,13Z,16Z,19Z)/22:5(4Z,7Z,10Z,13Z,16Z)/22:5(7Z,10Z,13Z,16Z,19Z)) (SMP29220); Cardiolipin Biosynthesis CL(18:1(9Z)/22:5(7Z,10Z,13Z,16Z,19Z)/22:5(4Z,7Z,10Z,13Z,16Z)/22:6(4Z,7Z,10Z,13Z,16Z,19Z)) (SMP29221); Cardiolipin Biosynthesis CL(18:1(9Z)/22:5(7Z,10Z,13Z,16Z,19Z)/22:5(7Z,10Z,13Z,16Z,19Z)/16:0) (SMP29222); Cardiolipin Biosynthesis CL(18:1(9Z)/22:5(7Z,10Z,13Z,16Z,19Z)/22:5(7Z,10Z,13Z,16Z,19Z)/16:1(9Z)) (SMP29223); Cardiolipin Biosynthesis CL(18:1(9Z)/22:5(7Z,10Z,13Z,16Z,19Z)/22:5(7Z,10Z,13Z,16Z,19Z)/18:0) (SMP29224); Cardiolipin Biosynthesis CL(18:1(9Z)/22:5(7Z,10Z,13Z,16Z,19Z)/22:5(7Z,10Z,13Z,16Z,19Z)/18:1(11Z)) (SMP29225); Cardiolipin Biosynthesis CL(18:1(9Z)/22:5(7Z,10Z,13Z,16Z,19Z)/22:5(7Z,10Z,13Z,16Z,19Z)/18:1(9Z)) (SMP29226); Cardiolipin Biosynthesis CL(18:1(9Z)/22:5(7Z,10Z,13Z,16Z,19Z)/22:5(7Z,10Z,13Z,16Z,19Z)/18:2(9Z,12Z)) (SMP29227); Cardiolipin Biosynthesis CL(18:1(9Z)/22:5(7Z,10Z,13Z,16Z,19Z)/22:5(7Z,10Z,13Z,16Z,19Z)/20:4(5Z,8Z,11Z,14Z)) (SMP29228); Cardiolipin Biosynthesis CL(18:1(9Z)/22:5(7Z,10Z,13Z,16Z,19Z)/22:5(7Z,10Z,13Z,16Z,19Z)/22:5(4Z,7Z,10Z,13Z,16Z)) (SMP29229); Cardiolipin Biosynthesis CL(18:1(9Z)/22:5(7Z,10Z,13Z,16Z,19Z)/22:5(7Z,10Z,13Z,16Z,19Z)/22:5(7Z,10Z,13Z,16Z,19Z)) (SMP29230); Cardiolipin Biosynthesis CL(18:1(9Z)/22:5(7Z,10Z,13Z,16Z,19Z)/22:5(7Z,10Z,13Z,16Z,19Z)/22:6(4Z,7Z,10Z,13Z,16Z,19Z)) (SMP29231); Cardiolipin Biosynthesis CL(18:1(9Z)/22:5(7Z,10Z,13Z,16Z,19Z)/22:6(4Z,7Z,10Z,13Z,16Z,19Z)/18:1(11Z)) (SMP29232); Cardiolipin Biosynthesis CL(18:1(9Z)/22:5(7Z,10Z,13Z,16Z,19Z)/22:6(4Z,7Z,10Z,13Z,16Z,19Z)/18:1(9Z)) (SMP29233); Cardiolipin Biosynthesis CL(18:1(9Z)/22:5(7Z,10Z,13Z,16Z,19Z)/22:6(4Z,7Z,10Z,13Z,16Z,19Z)/22:5(4Z,7Z,10Z,13Z,16Z)) (SMP29234); Cardiolipin Biosynthesis CL(18:1(9Z)/22:5(7Z,10Z,13Z,16Z,19Z)/22:6(4Z,7Z,10Z,13Z,16Z,19Z)/22:5(7Z,10Z,13Z,16Z,19Z)) (SMP29235); Cardiolipin Biosynthesis CL(18:1(9Z)/22:5(7Z,10Z,13Z,16Z,19Z)/22:6(4Z,7Z,10Z,13Z,16Z,19Z)/22:6(4Z,7Z,10Z,13Z,16Z,19Z)) (SMP29236); Cardiolipin Biosynthesis CL(18:1(9Z)/22:6(4Z,7Z,10Z,13Z,16Z,19Z)/18:1(9Z)/22:6(4Z,7Z,10Z,13Z,16Z,19Z)) (SMP29237); Cardiolipin Biosynthesis CL(18:1(9Z)/22:6(4Z,7Z,10Z,13Z,16Z,19Z)/18:2(9Z,12Z)/18:1(11Z)) (SMP29238); Cardiolipin Biosynthesis CL(18:1(9Z)/22:6(4Z,7Z,10Z,13Z,16Z,19Z)/18:2(9Z,12Z)/18:1(9Z)) (SMP29239); Cardiolipin Biosynthesis CL(18:1(9Z)/22:6(4Z,7Z,10Z,13Z,16Z,19Z)/18:2(9Z,12Z)/18:2(9Z,12Z)) (SMP29240); Cardiolipin Biosynthesis CL(18:1(9Z)/22:6(4Z,7Z,10Z,13Z,16Z,19Z)/18:2(9Z,12Z)/22:6(4Z,7Z,10Z,13Z,16Z,19Z)) (SMP29241); Cardiolipin Biosynthesis CL(18:1(9Z)/22:6(4Z,7Z,10Z,13Z,16Z,19Z)/20:4(5Z,8Z,11Z,14Z)/18:1(11Z)) (SMP29242); Cardiolipin Biosynthesis CL(18:1(9Z)/22:6(4Z,7Z,10Z,13Z,16Z,19Z)/20:4(5Z,8Z,11Z,14Z)/18:1(9Z)) (SMP29243); Cardiolipin Biosynthesis CL(18:1(9Z)/22:6(4Z,7Z,10Z,13Z,16Z,19Z)/20:4(5Z,8Z,11Z,14Z)/20:4(5Z,8Z,11Z,14Z)) (SMP29244); Cardiolipin Biosynthesis CL(18:1(9Z)/22:6(4Z,7Z,10Z,13Z,16Z,19Z)/20:4(5Z,8Z,11Z,14Z)/22:6(4Z,7Z,10Z,13Z,16Z,19Z)) (SMP29245); Cardiolipin Biosynthesis CL(18:1(9Z)/22:6(4Z,7Z,10Z,13Z,16Z,19Z)/22:5(4Z,7Z,10Z,13Z,16Z)/18:1(11Z)) (SMP29246); Cardiolipin Biosynthesis CL(18:1(9Z)/22:6(4Z,7Z,10Z,13Z,16Z,19Z)/22:5(4Z,7Z,10Z,13Z,16Z)/18:1(9Z)) (SMP29247); Cardiolipin Biosynthesis CL(18:1(9Z)/22:6(4Z,7Z,10Z,13Z,16Z,19Z)/22:5(4Z,7Z,10Z,13Z,16Z)/22:5(4Z,7Z,10Z,13Z,16Z)) (SMP29248); Cardiolipin Biosynthesis CL(18:1(9Z)/22:6(4Z,7Z,10Z,13Z,16Z,19Z)/22:5(4Z,7Z,10Z,13Z,16Z)/22:5(7Z,10Z,13Z,16Z,19Z)) (SMP29249); Cardiolipin Biosynthesis CL(18:1(9Z)/22:6(4Z,7Z,10Z,13Z,16Z,19Z)/22:5(4Z,7Z,10Z,13Z,16Z)/22:6(4Z,7Z,10Z,13Z,16Z,19Z)) (SMP29250); Cardiolipin Biosynthesis CL(18:1(9Z)/22:6(4Z,7Z,10Z,13Z,16Z,19Z)/22:5(7Z,10Z,13Z,16Z,19Z)/18:1(11Z)) (SMP29251); Cardiolipin Biosynthesis CL(18:1(9Z)/22:6(4Z,7Z,10Z,13Z,16Z,19Z)/22:5(7Z,10Z,13Z,16Z,19Z)/18:1(9Z)) (SMP29252); Cardiolipin Biosynthesis CL(18:1(9Z)/22:6(4Z,7Z,10Z,13Z,16Z,19Z)/22:5(7Z,10Z,13Z,16Z,19Z)/22:5(4Z,7Z,10Z,13Z,16Z)) (SMP29253); Cardiolipin Biosynthesis CL(18:1(9Z)/22:6(4Z,7Z,10Z,13Z,16Z,19Z)/22:5(7Z,10Z,13Z,16Z,19Z)/22:5(7Z,10Z,13Z,16Z,19Z)) (SMP29254); Cardiolipin Biosynthesis CL(18:1(9Z)/22:6(4Z,7Z,10Z,13Z,16Z,19Z)/22:5(7Z,10Z,13Z,16Z,19Z)/22:6(4Z,7Z,10Z,13Z,16Z,19Z)) (SMP29255); Cardiolipin Biosynthesis CL(18:1(9Z)/22:6(4Z,7Z,10Z,13Z,16Z,19Z)/22:6(4Z,7Z,10Z,13Z,16Z,19Z)/16:0) (SMP29256); Cardiolipin Biosynthesis CL(18:1(9Z)/22:6(4Z,7Z,10Z,13Z,16Z,19Z)/22:6(4Z,7Z,10Z,13Z,16Z,19Z)/16:1(9Z)) (SMP29257); Cardiolipin Biosynthesis CL(18:1(9Z)/22:6(4Z,7Z,10Z,13Z,16Z,19Z)/22:6(4Z,7Z,10Z,13Z,16Z,19Z)/18:0) (SMP29258); Cardiolipin Biosynthesis CL(18:1(9Z)/22:6(4Z,7Z,10Z,13Z,16Z,19Z)/22:6(4Z,7Z,10Z,13Z,16Z,19Z)/18:1(11Z)) (SMP29259); Cardiolipin Biosynthesis CL(18:1(9Z)/22:6(4Z,7Z,10Z,13Z,16Z,19Z)/22:6(4Z,7Z,10Z,13Z,16Z,19Z)/18:1(9Z)) (SMP29260); Cardiolipin Biosynthesis CL(18:1(9Z)/22:6(4Z,7Z,10Z,13Z,16Z,19Z)/22:6(4Z,7Z,10Z,13Z,16Z,19Z)/18:2(9Z,12Z)) (SMP29261); Cardiolipin Biosynthesis CL(18:1(9Z)/22:6(4Z,7Z,10Z,13Z,16Z,19Z)/22:6(4Z,7Z,10Z,13Z,16Z,19Z)/20:4(5Z,8Z,11Z,14Z)) (SMP29262); Cardiolipin Biosynthesis CL(18:1(9Z)/22:6(4Z,7Z,10Z,13Z,16Z,19Z)/22:6(4Z,7Z,10Z,13Z,16Z,19Z)/22:5(4Z,7Z,10Z,13Z,16Z)) (SMP29263); Cardiolipin Biosynthesis CL(18:1(9Z)/22:6(4Z,7Z,10Z,13Z,16Z,19Z)/22:6(4Z,7Z,10Z,13Z,16Z,19Z)/22:5(7Z,10Z,13Z,16Z,19Z)) (SMP29264); Cardiolipin Biosynthesis CL(18:1(9Z)/22:6(4Z,7Z,10Z,13Z,16Z,19Z)/22:6(4Z,7Z,10Z,13Z,16Z,19Z)/22:6(4Z,7Z,10Z,13Z,16Z,19Z)) (SMP29265); Cardiolipin Biosynthesis CL(18:2(9Z,12Z)/16:0/18:2(9Z,12Z)/16:0) (SMP29266); Cardiolipin Biosynthesis CL(18:2(9Z,12Z)/16:0/18:2(9Z,12Z)/16:1(9Z)) (SMP29267); Cardiolipin Biosynthesis CL(18:2(9Z,12Z)/16:0/18:2(9Z,12Z)/18:0) (SMP29268); Cardiolipin Biosynthesis CL(18:2(9Z,12Z)/16:0/18:2(9Z,12Z)/18:1(11Z)) (SMP29269); Cardiolipin Biosynthesis CL(18:2(9Z,12Z)/16:0/18:2(9Z,12Z)/18:1(9Z)) (SMP29270); Cardiolipin Biosynthesis CL(18:2(9Z,12Z)/16:0/18:2(9Z,12Z)/18:2(9Z,12Z)) (SMP29271); Cardiolipin Biosynthesis CL(18:2(9Z,12Z)/16:0/18:2(9Z,12Z)/20:4(5Z,8Z,11Z,14Z)) (SMP29272); Cardiolipin Biosynthesis CL(18:2(9Z,12Z)/16:0/18:2(9Z,12Z)/22:5(4Z,7Z,10Z,13Z,16Z)) (SMP29273); Cardiolipin Biosynthesis CL(18:2(9Z,12Z)/16:0/18:2(9Z,12Z)/22:5(7Z,10Z,13Z,16Z,19Z)) (SMP29274); Cardiolipin Biosynthesis CL(18:2(9Z,12Z)/16:0/18:2(9Z,12Z)/22:6(4Z,7Z,10Z,13Z,16Z,19Z)) (SMP29275); Cardiolipin Biosynthesis CL(18:2(9Z,12Z)/16:0/20:4(5Z,8Z,11Z,14Z)/16:0) (SMP29276); Cardiolipin Biosynthesis CL(18:2(9Z,12Z)/16:0/20:4(5Z,8Z,11Z,14Z)/18:2(9Z,12Z)) (SMP29277); Cardiolipin Biosynthesis CL(18:2(9Z,12Z)/16:0/20:4(5Z,8Z,11Z,14Z)/20:4(5Z,8Z,11Z,14Z)) (SMP29278); Cardiolipin Biosynthesis CL(18:2(9Z,12Z)/16:0/22:5(4Z,7Z,10Z,13Z,16Z)/16:0) (SMP29279); Cardiolipin Biosynthesis CL(18:2(9Z,12Z)/16:0/22:5(4Z,7Z,10Z,13Z,16Z)/18:2(9Z,12Z)) (SMP29280); Cardiolipin Biosynthesis CL(18:2(9Z,12Z)/16:0/22:5(4Z,7Z,10Z,13Z,16Z)/22:5(4Z,7Z,10Z,13Z,16Z)) (SMP29281); Cardiolipin Biosynthesis CL(18:2(9Z,12Z)/16:0/22:5(4Z,7Z,10Z,13Z,16Z)/22:5(7Z,10Z,13Z,16Z,19Z)) (SMP29282); Cardiolipin Biosynthesis CL(18:2(9Z,12Z)/16:0/22:5(7Z,10Z,13Z,16Z,19Z)/16:0) (SMP29283); Cardiolipin Biosynthesis CL(18:2(9Z,12Z)/16:0/22:5(7Z,10Z,13Z,16Z,19Z)/18:2(9Z,12Z)) (SMP29284); Cardiolipin Biosynthesis CL(18:2(9Z,12Z)/16:0/22:5(7Z,10Z,13Z,16Z,19Z)/22:5(4Z,7Z,10Z,13Z,16Z)) (SMP29285); Cardiolipin Biosynthesis CL(18:2(9Z,12Z)/16:0/22:5(7Z,10Z,13Z,16Z,19Z)/22:5(7Z,10Z,13Z,16Z,19Z)) (SMP29286); Cardiolipin Biosynthesis CL(18:2(9Z,12Z)/16:0/22:6(4Z,7Z,10Z,13Z,16Z,19Z)/16:0) (SMP29287); Cardiolipin Biosynthesis CL(18:2(9Z,12Z)/16:0/22:6(4Z,7Z,10Z,13Z,16Z,19Z)/18:2(9Z,12Z)) (SMP29288); Cardiolipin Biosynthesis CL(18:2(9Z,12Z)/16:0/22:6(4Z,7Z,10Z,13Z,16Z,19Z)/22:6(4Z,7Z,10Z,13Z,16Z,19Z)) (SMP29289); Cardiolipin Biosynthesis CL(18:2(9Z,12Z)/16:1(9Z)/18:2(9Z,12Z)/16:1(9Z)) (SMP29290); Cardiolipin Biosynthesis CL(18:2(9Z,12Z)/16:1(9Z)/18:2(9Z,12Z)/18:1(11Z)) (SMP29291); Cardiolipin Biosynthesis CL(18:2(9Z,12Z)/16:1(9Z)/18:2(9Z,12Z)/18:1(9Z)) (SMP29292); Cardiolipin Biosynthesis CL(18:2(9Z,12Z)/16:1(9Z)/18:2(9Z,12Z)/18:2(9Z,12Z)) (SMP29293); Cardiolipin Biosynthesis CL(18:2(9Z,12Z)/16:1(9Z)/18:2(9Z,12Z)/20:4(5Z,8Z,11Z,14Z)) (SMP29294); Cardiolipin Biosynthesis CL(18:2(9Z,12Z)/16:1(9Z)/18:2(9Z,12Z)/22:5(4Z,7Z,10Z,13Z,16Z)) (SMP29295); Cardiolipin Biosynthesis CL(18:2(9Z,12Z)/16:1(9Z)/18:2(9Z,12Z)/22:5(7Z,10Z,13Z,16Z,19Z)) (SMP29296); Cardiolipin Biosynthesis CL(18:2(9Z,12Z)/16:1(9Z)/18:2(9Z,12Z)/22:6(4Z,7Z,10Z,13Z,16Z,19Z)) (SMP29297); Cardiolipin Biosynthesis CL(18:2(9Z,12Z)/16:1(9Z)/20:4(5Z,8Z,11Z,14Z)/16:1(9Z)) (SMP29298); Cardiolipin Biosynthesis CL(18:2(9Z,12Z)/16:1(9Z)/20:4(5Z,8Z,11Z,14Z)/18:2(9Z,12Z)) (SMP29299); Cardiolipin Biosynthesis CL(18:2(9Z,12Z)/16:1(9Z)/20:4(5Z,8Z,11Z,14Z)/20:4(5Z,8Z,11Z,14Z)) (SMP29300); Cardiolipin Biosynthesis CL(18:2(9Z,12Z)/16:1(9Z)/22:5(4Z,7Z,10Z,13Z,16Z)/16:1(9Z)) (SMP29301); Cardiolipin Biosynthesis CL(18:2(9Z,12Z)/16:1(9Z)/22:5(4Z,7Z,10Z,13Z,16Z)/18:2(9Z,12Z)) (SMP29302); Cardiolipin Biosynthesis CL(18:2(9Z,12Z)/16:1(9Z)/22:5(4Z,7Z,10Z,13Z,16Z)/22:5(4Z,7Z,10Z,13Z,16Z)) (SMP29303); Cardiolipin Biosynthesis CL(18:2(9Z,12Z)/16:1(9Z)/22:5(4Z,7Z,10Z,13Z,16Z)/22:5(7Z,10Z,13Z,16Z,19Z)) (SMP29304); Cardiolipin Biosynthesis CL(18:2(9Z,12Z)/16:1(9Z)/22:5(7Z,10Z,13Z,16Z,19Z)/16:1(9Z)) (SMP29305); Cardiolipin Biosynthesis CL(18:2(9Z,12Z)/16:1(9Z)/22:5(7Z,10Z,13Z,16Z,19Z)/18:2(9Z,12Z)) (SMP29306); Cardiolipin Biosynthesis CL(18:2(9Z,12Z)/16:1(9Z)/22:5(7Z,10Z,13Z,16Z,19Z)/22:5(4Z,7Z,10Z,13Z,16Z)) (SMP29307); Cardiolipin Biosynthesis CL(18:2(9Z,12Z)/16:1(9Z)/22:5(7Z,10Z,13Z,16Z,19Z)/22:5(7Z,10Z,13Z,16Z,19Z)) (SMP29308); Cardiolipin Biosynthesis CL(18:2(9Z,12Z)/16:1(9Z)/22:6(4Z,7Z,10Z,13Z,16Z,19Z)/16:1(9Z)) (SMP29309); Cardiolipin Biosynthesis CL(18:2(9Z,12Z)/16:1(9Z)/22:6(4Z,7Z,10Z,13Z,16Z,19Z)/18:2(9Z,12Z)) (SMP29310); Cardiolipin Biosynthesis CL(18:2(9Z,12Z)/16:1(9Z)/22:6(4Z,7Z,10Z,13Z,16Z,19Z)/22:6(4Z,7Z,10Z,13Z,16Z,19Z)) (SMP29311); Cardiolipin Biosynthesis CL(18:2(9Z,12Z)/18:0/18:2(9Z,12Z)/16:1(9Z)) (SMP29312); Cardiolipin Biosynthesis CL(18:2(9Z,12Z)/18:0/18:2(9Z,12Z)/18:0) (SMP29313); Cardiolipin Biosynthesis CL(18:2(9Z,12Z)/18:0/18:2(9Z,12Z)/18:1(11Z)) (SMP29314); Cardiolipin Biosynthesis CL(18:2(9Z,12Z)/18:0/18:2(9Z,12Z)/18:1(9Z)) (SMP29315); Cardiolipin Biosynthesis CL(18:2(9Z,12Z)/18:0/18:2(9Z,12Z)/18:2(9Z,12Z)) (SMP29316); Cardiolipin Biosynthesis CL(18:2(9Z,12Z)/18:0/18:2(9Z,12Z)/20:4(5Z,8Z,11Z,14Z)) (SMP29317); Cardiolipin Biosynthesis CL(18:2(9Z,12Z)/18:0/18:2(9Z,12Z)/22:5(4Z,7Z,10Z,13Z,16Z)) (SMP29318); Cardiolipin Biosynthesis CL(18:2(9Z,12Z)/18:0/18:2(9Z,12Z)/22:5(7Z,10Z,13Z,16Z,19Z)) (SMP29319); Cardiolipin Biosynthesis CL(18:2(9Z,12Z)/18:0/18:2(9Z,12Z)/22:6(4Z,7Z,10Z,13Z,16Z,19Z)) (SMP29320); Cardiolipin Biosynthesis CL(18:2(9Z,12Z)/18:0/20:4(5Z,8Z,11Z,14Z)/18:0) (SMP29321); Cardiolipin Biosynthesis CL(18:2(9Z,12Z)/18:0/20:4(5Z,8Z,11Z,14Z)/18:2(9Z,12Z)) (SMP29322); Cardiolipin Biosynthesis CL(18:2(9Z,12Z)/18:0/20:4(5Z,8Z,11Z,14Z)/20:4(5Z,8Z,11Z,14Z)) (SMP29323); Cardiolipin Biosynthesis CL(18:2(9Z,12Z)/18:0/22:5(4Z,7Z,10Z,13Z,16Z)/18:0) (SMP29324); Cardiolipin Biosynthesis CL(18:2(9Z,12Z)/18:0/22:5(4Z,7Z,10Z,13Z,16Z)/18:2(9Z,12Z)) (SMP29325); Cardiolipin Biosynthesis CL(18:2(9Z,12Z)/18:0/22:5(4Z,7Z,10Z,13Z,16Z)/22:5(4Z,7Z,10Z,13Z,16Z)) (SMP29326); Cardiolipin Biosynthesis CL(18:2(9Z,12Z)/18:0/22:5(4Z,7Z,10Z,13Z,16Z)/22:5(7Z,10Z,13Z,16Z,19Z)) (SMP29327); Cardiolipin Biosynthesis CL(18:2(9Z,12Z)/18:0/22:5(7Z,10Z,13Z,16Z,19Z)/18:0) (SMP29328); Cardiolipin Biosynthesis CL(18:2(9Z,12Z)/18:0/22:5(7Z,10Z,13Z,16Z,19Z)/18:2(9Z,12Z)) (SMP29329); Cardiolipin Biosynthesis CL(18:2(9Z,12Z)/18:0/22:5(7Z,10Z,13Z,16Z,19Z)/22:5(4Z,7Z,10Z,13Z,16Z)) (SMP29330); Cardiolipin Biosynthesis CL(18:2(9Z,12Z)/18:0/22:5(7Z,10Z,13Z,16Z,19Z)/22:5(7Z,10Z,13Z,16Z,19Z)) (SMP29331); Cardiolipin Biosynthesis CL(18:2(9Z,12Z)/18:0/22:6(4Z,7Z,10Z,13Z,16Z,19Z)/18:0) (SMP29332); Cardiolipin Biosynthesis CL(18:2(9Z,12Z)/18:0/22:6(4Z,7Z,10Z,13Z,16Z,19Z)/18:2(9Z,12Z)) (SMP29333); Cardiolipin Biosynthesis CL(18:2(9Z,12Z)/18:0/22:6(4Z,7Z,10Z,13Z,16Z,19Z)/22:6(4Z,7Z,10Z,13Z,16Z,19Z)) (SMP29334); Cardiolipin Biosynthesis CL(18:2(9Z,12Z)/18:1(11Z)/18:1(11Z)/16:0) (SMP29335); Cardiolipin Biosynthesis CL(18:2(9Z,12Z)/18:1(11Z)/18:1(11Z)/16:1(9Z)) (SMP29336); Cardiolipin Biosynthesis CL(18:2(9Z,12Z)/18:1(11Z)/18:1(9Z)/16:0) (SMP29337); Cardiolipin Biosynthesis CL(18:2(9Z,12Z)/18:1(11Z)/18:1(9Z)/16:1(9Z)) (SMP29338); Cardiolipin Biosynthesis CL(18:2(9Z,12Z)/18:1(11Z)/18:2(9Z,12Z)/18:1(11Z)) (SMP29339); Cardiolipin Biosynthesis CL(18:2(9Z,12Z)/18:1(11Z)/18:2(9Z,12Z)/18:1(9Z)) (SMP29340); Cardiolipin Biosynthesis CL(18:2(9Z,12Z)/18:1(11Z)/18:2(9Z,12Z)/18:2(9Z,12Z)) (SMP29341); Cardiolipin Biosynthesis CL(18:2(9Z,12Z)/18:1(11Z)/18:2(9Z,12Z)/20:4(5Z,8Z,11Z,14Z)) (SMP29342); Cardiolipin Biosynthesis CL(18:2(9Z,12Z)/18:1(11Z)/18:2(9Z,12Z)/22:5(4Z,7Z,10Z,13Z,16Z)) (SMP29343); Cardiolipin Biosynthesis CL(18:2(9Z,12Z)/18:1(11Z)/18:2(9Z,12Z)/22:5(7Z,10Z,13Z,16Z,19Z)) (SMP29344); Cardiolipin Biosynthesis CL(18:2(9Z,12Z)/18:1(11Z)/18:2(9Z,12Z)/22:6(4Z,7Z,10Z,13Z,16Z,19Z)) (SMP29345); Cardiolipin Biosynthesis CL(18:2(9Z,12Z)/18:1(11Z)/20:4(5Z,8Z,11Z,14Z)/18:1(11Z)) (SMP29346); Cardiolipin Biosynthesis CL(18:2(9Z,12Z)/18:1(11Z)/20:4(5Z,8Z,11Z,14Z)/18:1(9Z)) (SMP29347); Cardiolipin Biosynthesis CL(18:2(9Z,12Z)/18:1(11Z)/20:4(5Z,8Z,11Z,14Z)/18:2(9Z,12Z)) (SMP29348); Cardiolipin Biosynthesis CL(18:2(9Z,12Z)/18:1(11Z)/20:4(5Z,8Z,11Z,14Z)/20:4(5Z,8Z,11Z,14Z)) (SMP29349); Cardiolipin Biosynthesis CL(18:2(9Z,12Z)/18:1(11Z)/22:5(4Z,7Z,10Z,13Z,16Z)/18:1(11Z)) (SMP29350); Cardiolipin Biosynthesis CL(18:2(9Z,12Z)/18:1(11Z)/22:5(4Z,7Z,10Z,13Z,16Z)/18:1(9Z)) (SMP29351); Cardiolipin Biosynthesis CL(18:2(9Z,12Z)/18:1(11Z)/22:5(4Z,7Z,10Z,13Z,16Z)/18:2(9Z,12Z)) (SMP29352); Cardiolipin Biosynthesis CL(18:2(9Z,12Z)/18:1(11Z)/22:5(4Z,7Z,10Z,13Z,16Z)/22:5(4Z,7Z,10Z,13Z,16Z)) (SMP29353); Cardiolipin Biosynthesis CL(18:2(9Z,12Z)/18:1(11Z)/22:5(4Z,7Z,10Z,13Z,16Z)/22:5(7Z,10Z,13Z,16Z,19Z)) (SMP29354); Cardiolipin Biosynthesis CL(18:2(9Z,12Z)/18:1(11Z)/22:5(7Z,10Z,13Z,16Z,19Z)/18:1(11Z)) (SMP29355); Cardiolipin Biosynthesis CL(18:2(9Z,12Z)/18:1(11Z)/22:5(7Z,10Z,13Z,16Z,19Z)/18:1(9Z)) (SMP29356); Cardiolipin Biosynthesis CL(18:2(9Z,12Z)/18:1(11Z)/22:5(7Z,10Z,13Z,16Z,19Z)/18:2(9Z,12Z)) (SMP29357); Cardiolipin Biosynthesis CL(18:2(9Z,12Z)/18:1(11Z)/22:5(7Z,10Z,13Z,16Z,19Z)/22:5(4Z,7Z,10Z,13Z,16Z)) (SMP29358); Cardiolipin Biosynthesis CL(18:2(9Z,12Z)/18:1(11Z)/22:5(7Z,10Z,13Z,16Z,19Z)/22:5(7Z,10Z,13Z,16Z,19Z)) (SMP29359); Cardiolipin Biosynthesis CL(18:2(9Z,12Z)/18:1(11Z)/22:6(4Z,7Z,10Z,13Z,16Z,19Z)/18:1(11Z)) (SMP29360); Cardiolipin Biosynthesis CL(18:2(9Z,12Z)/18:1(11Z)/22:6(4Z,7Z,10Z,13Z,16Z,19Z)/18:1(9Z)) (SMP29361); Cardiolipin Biosynthesis CL(18:2(9Z,12Z)/18:1(11Z)/22:6(4Z,7Z,10Z,13Z,16Z,19Z)/18:2(9Z,12Z)) (SMP29362); Cardiolipin Biosynthesis CL(18:2(9Z,12Z)/18:1(11Z)/22:6(4Z,7Z,10Z,13Z,16Z,19Z)/22:6(4Z,7Z,10Z,13Z,16Z,19Z)) (SMP29363); Cardiolipin Biosynthesis CL(18:2(9Z,12Z)/18:1(9Z)/18:1(11Z)/16:0) (SMP29364); Cardiolipin Biosynthesis CL(18:2(9Z,12Z)/18:1(9Z)/18:1(11Z)/16:1(9Z)) (SMP29365); Cardiolipin Biosynthesis CL(18:2(9Z,12Z)/18:1(9Z)/18:1(9Z)/16:0) (SMP29366); Cardiolipin Biosynthesis CL(18:2(9Z,12Z)/18:1(9Z)/18:1(9Z)/16:1(9Z)) (SMP29367); Cardiolipin Biosynthesis CL(18:2(9Z,12Z)/18:1(9Z)/18:2(9Z,12Z)/18:1(9Z)) (SMP29368); Cardiolipin Biosynthesis CL(18:2(9Z,12Z)/18:1(9Z)/18:2(9Z,12Z)/18:2(9Z,12Z)) (SMP29369); Cardiolipin Biosynthesis CL(18:2(9Z,12Z)/18:1(9Z)/18:2(9Z,12Z)/20:4(5Z,8Z,11Z,14Z)) (SMP29370); Cardiolipin Biosynthesis CL(18:2(9Z,12Z)/18:1(9Z)/18:2(9Z,12Z)/22:5(4Z,7Z,10Z,13Z,16Z)) (SMP29371); Cardiolipin Biosynthesis CL(18:2(9Z,12Z)/18:1(9Z)/18:2(9Z,12Z)/22:5(7Z,10Z,13Z,16Z,19Z)) (SMP29372); Cardiolipin Biosynthesis CL(18:2(9Z,12Z)/18:1(9Z)/18:2(9Z,12Z)/22:6(4Z,7Z,10Z,13Z,16Z,19Z)) (SMP29373); Cardiolipin Biosynthesis CL(18:2(9Z,12Z)/18:1(9Z)/20:4(5Z,8Z,11Z,14Z)/18:1(11Z)) (SMP29374); Cardiolipin Biosynthesis CL(18:2(9Z,12Z)/18:1(9Z)/20:4(5Z,8Z,11Z,14Z)/18:1(9Z)) (SMP29375); Cardiolipin Biosynthesis CL(18:2(9Z,12Z)/18:1(9Z)/20:4(5Z,8Z,11Z,14Z)/18:2(9Z,12Z)) (SMP29376); Cardiolipin Biosynthesis CL(18:2(9Z,12Z)/18:1(9Z)/20:4(5Z,8Z,11Z,14Z)/20:4(5Z,8Z,11Z,14Z)) (SMP29377); Cardiolipin Biosynthesis CL(18:2(9Z,12Z)/18:1(9Z)/22:5(4Z,7Z,10Z,13Z,16Z)/18:1(11Z)) (SMP29378); Cardiolipin Biosynthesis CL(18:2(9Z,12Z)/18:1(9Z)/22:5(4Z,7Z,10Z,13Z,16Z)/18:1(9Z)) (SMP29379); Cardiolipin Biosynthesis CL(18:2(9Z,12Z)/18:1(9Z)/22:5(4Z,7Z,10Z,13Z,16Z)/18:2(9Z,12Z)) (SMP29380); Cardiolipin Biosynthesis CL(18:2(9Z,12Z)/18:1(9Z)/22:5(4Z,7Z,10Z,13Z,16Z)/22:5(4Z,7Z,10Z,13Z,16Z)) (SMP29381); Cardiolipin Biosynthesis CL(18:2(9Z,12Z)/18:1(9Z)/22:5(4Z,7Z,10Z,13Z,16Z)/22:5(7Z,10Z,13Z,16Z,19Z)) (SMP29382); Cardiolipin Biosynthesis CL(18:2(9Z,12Z)/18:1(9Z)/22:5(7Z,10Z,13Z,16Z,19Z)/18:1(11Z)) (SMP29383); Cardiolipin Biosynthesis CL(18:2(9Z,12Z)/18:1(9Z)/22:5(7Z,10Z,13Z,16Z,19Z)/18:1(9Z)) (SMP29384); Cardiolipin Biosynthesis CL(18:2(9Z,12Z)/18:1(9Z)/22:5(7Z,10Z,13Z,16Z,19Z)/18:2(9Z,12Z)) (SMP29385); Cardiolipin Biosynthesis CL(18:2(9Z,12Z)/18:1(9Z)/22:5(7Z,10Z,13Z,16Z,19Z)/22:5(4Z,7Z,10Z,13Z,16Z)) (SMP29386); Cardiolipin Biosynthesis CL(18:2(9Z,12Z)/18:1(9Z)/22:5(7Z,10Z,13Z,16Z,19Z)/22:5(7Z,10Z,13Z,16Z,19Z)) (SMP29387); Cardiolipin Biosynthesis CL(18:2(9Z,12Z)/18:1(9Z)/22:6(4Z,7Z,10Z,13Z,16Z,19Z)/18:1(11Z)) (SMP29388); Cardiolipin Biosynthesis CL(18:2(9Z,12Z)/18:1(9Z)/22:6(4Z,7Z,10Z,13Z,16Z,19Z)/18:1(9Z)) (SMP29389); Cardiolipin Biosynthesis CL(18:2(9Z,12Z)/18:1(9Z)/22:6(4Z,7Z,10Z,13Z,16Z,19Z)/18:2(9Z,12Z)) (SMP29390); Cardiolipin Biosynthesis CL(18:2(9Z,12Z)/18:1(9Z)/22:6(4Z,7Z,10Z,13Z,16Z,19Z)/22:6(4Z,7Z,10Z,13Z,16Z,19Z)) (SMP29391); Cardiolipin Biosynthesis CL(18:2(9Z,12Z)/18:2(9Z,12Z)/18:1(11Z)/16:0) (SMP29392)

Protein: Phosphatidate cytidylyltransferase 2 (gene CDS2, UniProt O95674, HMDBP00746, locus 20p13); also called CDP-DAG synthase 2, CDP-DG synthase 2, CDP-diacylglycerol synthase 2, CDP-diglyceride pyrophosphorylase 2, CDP-diglyceride synthase 2, CDS 2, CTP:phosphatidate cytidylyltransferase 2 (part 23 of 91)